phaeogem Ectocarpus sp3 FEMALE: starch degradation II
Organism: Ectocarpus
5 reactions and 8 genes.

1. RXN-12203
   starch + ATP + H2O => a 6-phosphogluco-amylopectin + AMP + phosphate  (cytosol)
   Genes: (Ecto_sp3_F_contig1127_1107_1) or (Ecto_sp3_F_contig5465_13185_1) or (Ecto_sp3_F_contig4590_11777_1)

2. RXN-12278
   an exposed unphosphorylated, unbranched malto-oligosaccharide tail on amylopectin + H2O => amylopectin + maltose  (cytosol)
   Genes: (Ecto_sp3_F_contig12196_1769_1) or (Ecto_sp3_F_contig7058_15155_1) or (Ecto_sp3_F_contig4008_10797_1) or (Ecto_sp3_F_contig7058_15155_1 and Ecto_sp3_F_contig12196_1769_1)

3. RXN-12279
   an exposed unphosphorylated, unbranched malto-oligosaccharide tail on amylopectin + H2O => maltose + an exposed unphosphorylated, (α-1,6)-branched malto-oligosaccharide tail on amylopectin  (cytosol)
   Genes: (Ecto_sp3_F_contig12196_1769_1) or (Ecto_sp3_F_contig7058_15155_1) or (Ecto_sp3_F_contig4008_10797_1) or (Ecto_sp3_F_contig7058_15155_1 and Ecto_sp3_F_contig12196_1769_1)

4. RXN-12384
   a linear malto-oligosaccharide + H2O => a linear malto-oligosaccharide + maltose  (cytosol)
   Genes: (Ecto_sp3_F_contig12196_1769_1) or (Ecto_sp3_F_contig7058_15155_1) or (Ecto_sp3_F_contig4008_10797_1) or (Ecto_sp3_F_contig7058_15155_1 and Ecto_sp3_F_contig12196_1769_1)

5. RXN-12391
   a glucan + maltotriose <=> a glucan + D-glucopyranose  (cytosol)
   Genes: Ecto_sp3_F_contig3506_9904_1 and Ecto_sp3_F_contig6960_15054_1